AGORA2 Streptococcus mitis NCTC 12261: Tryptophan metabolism
Organism: Streptococcus mitis NCTC 12261
11 reactions and 18 genes.

reaction | equation | compartment | EC | gene rule | PMID
5-Hydroxy-L-Tryptophan Decarboxy-Lyase | 5-hydroxy-L-tryptophan + H+ -> CO2 + Serotonin | cytosol | 4.1.1.28 | g.510.peg.96 | -
5-Hydroxykynurenamine Decarboxy-Lyase | 5-hydroxykynurenine + H+ -> 5-Hydroxykynurenamine + CO2 | cytosol | 4.1.1.28 | g.510.peg.96 | -
anthranilate synthase | chorismate + L-glutamine -> anthranilate + L-glutamate + H+ + Pyruvate | cytosol | 4.1.3.27 | 246201.6.396_1.peg | -
anthranilate phosphoribosyltransferase | anthranilate + 5-Phospho-alpha-D-ribose 1-diphosphate -> Diphosphate + N-(5-Phospho-D-ribosyl)anthranilate | cytosol | 2.4.2.18 | 246201.6.394_5.peg | -
phosphoribosylanthranilate isomerase | N-(5-Phospho-D-ribosyl)anthranilate <-> 1-(2-Carboxyphenylamino)-1-deoxy-D-ribulose 5-phosphate | cytosol | 5.3.1.24 | 246201.6.392_6.peg | -
indole-3-glycerol-phosphate synthase | 1-(2-Carboxyphenylamino)-1-deoxy-D-ribulose 5-phosphate + H+ -> C-(3-Indolyl)-glycerol 3-phosphate + CO2 + H2O | cytosol | 4.1.1.48 | 246201.6.393_9.peg | -
tryptophan synthase (indoleglycerol phosphate) | C-(3-Indolyl)-glycerol 3-phosphate + L-serine -> Glyceraldehyde 3-phosphate + H2O + L-tryptophan | cytosol | 4.2.1.20 | 246201.6.390_10.peg or 246201.6.391_11.peg or 246201.6.398_11.peg | -
L-Tryptophan Decarboxy-Lyase | H+ + L-tryptophan -> CO2 + Tryptamine | cytosol | 4.1.1.28 | g.510.peg.96 | -
tryptophan synthase (indoleglycerol phosphate) | C-(3-Indolyl)-glycerol 3-phosphate -> Glyceraldehyde 3-phosphate + Indole | cytosol | 4.1.2.8, 4.2.1.20 | 246201.1.peg.1734 or 246201.1.peg.1735 or 246201.1.peg.1801 or 246201.1.peg.1802 or 246201.1.peg.1988 or 246201.1.peg.1999 or 246201.1.peg.2000 | -
tryptophan synthase (indole) | Indole + L-serine -> H2O + L-tryptophan | cytosol | 4.2.1.122, 4.2.1.20 | 246201.1.peg.1734 or 246201.1.peg.1735 or 246201.1.peg.1801 or 246201.1.peg.1802 or 246201.1.peg.1988 or 246201.1.peg.1999 or 246201.1.peg.2000 | -
anthranilate synthase 2 | chorismate + Ammonium -> anthranilate + H2O + H+ + Pyruvate | cytosol | 4.1.3.27 | 246201.1.peg.1728 or 246201.1.peg.1729 or 246201.1.peg.1730 | -